Methionine Metabolism in an organism or community that the file does not name
Subsystem of Saldivar2024 - iAS473 - Methylacidiphilum fumariolicum - GEM (zoey-rw/soil_microbe_GEMs), a genome-scale metabolic model of an organism or community that the file does not name. It holds 9 reactions and 4 genes.
The model file names no subsystems; reactions are grouped by the subsystem or pathway that their identifiers have in BiGG, VMH, KEGG or MetaCyc, so a group may be only a fragment of its pathway.

1. Homoserine O-succinyltransferase, EC 2.3.1.46
   L-homoserine + succinyl-CoA -> CoA + O-Succinyl-L-homoserine  (cytosol)
   Rhea 22009.0; KEGG R01777; MetaNetX MNXR100741

2. O-succinylhomoserine lyase (L-cysteine), EC 2.5.1.48
   L-cysteine + O-Succinyl-L-homoserine -> L-Cystathionine + H+ + succinate  (cytosol)
   Rhea 20397.0; KEGG R03260; MetaNetX MNXR104380

3. Cystathionine b-lyase, EC 4.4.1.8
   L-Cystathionine + H2O -> L-homocysteine + ammonium + pyruvate  (cytosol)
   Rhea 13966.0; KEGG R01286; MetaNetX MNXR96469

4. Homocysteine S-methyltransferase, EC 2.1.1.10
   L-homocysteine + S-adenosyl-L-methionine -> S-adenosyl-L-homocysteine + L-methionine + H+  (cytosol)
   Genes: KZZ20_RS03580
   Rhea 21821; KEGG R00650; MetaNetX MNXR188219

5. Adenosylhomocysteinase, EC 3.3.1.1
   S-adenosyl-L-homocysteine + H2O -> adenosine + L-homocysteine  (cytosol)
   Genes: ahcY
   Rhea 21711; KEGG R00192; MetaNetX MNXR190611

6. Homocysteine Methyltransferase, EC 2.1.1.10
   S-methyl-L-methionine + L-homocysteine -> 2 L-methionine + H+  (cytosol)
   Genes: KZZ20_RS03580
   Rhea 26338; KEGG R11063; MetaNetX MNXR145178

7. Methionine adenosyltransferase, EC 2.5.1.6
   ATP + L-methionine + H2O -> diphosphate + phosphate + S-adenosyl-L-methionine  (cytosol)
   Genes: metK
   Rhea 21081; KEGG R00177; MetaNetX MNXR188373

8. 5 methyltetrahydropteroyltriglutamate homocysteine S methyltransferase, EC 2.1.1.14
   L-homocysteine + 5-methyltetrahydrofolate mono-L-glutamate -> L-methionine + a tetrahydrofolate  (cytosol)
   Genes: metE or KZZ20_RS03580
   Rhea 21199; KEGG R04405; MetaNetX MNXR145603

9. Methionine synthase, EC 2.1.1.13
   5-methyltetrahydrofolate mono-L-glutamate + L-homocysteine -> L-methionine + a tetrahydrofolate  (cytosol)
   Genes: KZZ20_RS03580
   Rhea 11173.0; KEGG R00946; MetaNetX MNXR115965

Genes: KZZ20_RS03580, metK, ahcY, metE